L-homocysteine biosynthesis in an organism or community that the file does not name
Subsystem of B_wexlerae (DriesClose/Validation-PaRMMoSaHN), a genome-scale metabolic model of an organism or community that the file does not name. It holds 3 reactions and 4 genes.

reaction | equation | compartment | EC | gene rule | PMID
rxn00453_c0: O-acetyl-L-homoserine:methanethiol 3-amino-3-carboxypropyltransferase | MTTL + O-Acetyl-L-homoserine → H+ + L-Methionine + Acetate | cytosol | 2.5.1.49 | KMAKEL_01360 or KMAKEL_02960 or KMAKEL_12675 | -
rxn00952_c0: O-acetyl-L-homoserine:hydrogen sulfide S-(3-amino-3-carboxypropyl)transferase | O-Acetyl-L-homoserine + H2S → Acetate + Homocysteine | cytosol | 2.5.1.49 | KMAKEL_01360 or KMAKEL_02960 or KMAKEL_12675 | -
rxn05733_c0: O3-acetyl-L-serine:thiosulfate 2-amino-2-carboxyethyltransferase (reducing, L-cysteine-forming) | O-Acetyl-L-serine + H2S2O3 + trdrd → H+ + Acetate + L-Cysteine + Sulfite + trdox | cytosol | 2.5.1.49 | KMAKEL_01360 or KMAKEL_02960 or KMAKEL_12665 or KMAKEL_12675 | -

Genes: KMAKEL_01360, KMAKEL_02960, KMAKEL_12675, KMAKEL_12665